2702.456 (emmamglass/bacterialvaginosis_interactions): Amino sugar and nucleotide sugar metabolism
Organism: Gardnerella vaginalis
11 reactions and 9 genes.
The model file names no subsystems; reactions are grouped by the subsystem or pathway that their identifiers have in BiGG, VMH, KEGG or MetaCyc, so a group may be only a fragment of its pathway.
Identifiers like rim:ROI_35740 are KEGG genes, often of other species, which seem to stand in for this genome's matching genes.

1. chitobiose N-acetylglucosaminohydrolase (rxn15005_c), EC 3.2.1.52
   Chitobiose + H2O ⇌ 2 N-Acetyl-beta-D-glucosamine  (cytosol)
   Genes: rim:ROI_35740

2. N-Acetyl-D-glucosamine-6-phosphate amidohydrolase (rxn01484_c), EC 3.5.1.25
   N-Acetyl-D-glucosamine 6-phosphate + H2O ⇌ Acetate + D-Glucosamine phosphate  (cytosol)
   Genes: gvg:HMPREF0421_20182

3. D-Glucosamine-6-Phosphate Aminohydrolase (Ketol Isomerizing) (rxn15061_c), EC 3.5.99.6
   D-Glucosamine phosphate + H2O ⇌ 6-O-phosphonato-beta-D-fructofuranose + NH3  (cytosol)
   Genes: gvh:HMPREF9231_0060

4. Phosphoglucosamine Mutase (rxn32450_c), EC 5.4.2.10
   D-Glucosamine phosphate ⇌ D-Glucosamine1-phosphate  (cytosol)
   Genes: gva:HMPREF0424_1148

5. Glucosamine-1-Phosphate N-Acetyltransferase (rxn30020_c), EC 2.3.1.157
   Acetyl-CoA + D-Glucosamine1-phosphate → CoA + H+ + N-Acetyl-D-glucosamine1-phosphate  (cytosol)
   Genes: gvh:HMPREF9231_0599

6. Udp-N-Acetylglucosamine Diphosphorylase (rxn30068_c), EC 2.7.7.23
   N-Acetyl-D-glucosamine1-phosphate + UTP ⇌ PPi + UDP-N-acetylglucosamine  (cytosol)
   Genes: gvh:HMPREF9231_0599

7. Phosphoenolpyruvate:Udp-N-Acetyl-D-Glucosamine 1-Carboxyvinyl-Transferase (rxn00461_c), EC 2.5.1.7
   UDP-N-acetylglucosamine + Phosphoenolpyruvate → UDP-N-acetylglucosamine enolpyruvate + Phosphate  (cytosol)
   Genes: bcv:Bcav_3260 or gva:HMPREF0424_0206

8. UDP-N-acetylmuramate:NADP+ oxidoreductase (rxn02285_c), EC 1.1.1.158, 1.3.1.98
   NADP + UDP-MurNAc ⇌ NADPH + H+ + UDP-N-acetylglucosamine enolpyruvate  (cytosol)
   Genes: gva:HMPREF0424_0240

9. UDP-N-acetylmuramate:NADP+ oxidoreductase (rxn02284_c), EC 1.1.1.158, 1.3.1.98
   UDP-MurNAc + NAD ⇌ NADH + H+ + UDP-N-acetylglucosamine enolpyruvate  (cytosol)
   Genes: gva:HMPREF0424_0240

10. UDP-N-acetyl-D-glucosamine 2-epimerase (rxn00297_c), EC 5.1.3.14
   UDP-N-acetylglucosamine ⇌ UDP-N-acetyl-D-mannosamine  (cytosol)

11. Udp-4-Deoxy-4-Formamido-L-Arabinose:Undecaprenyl-Phosphate 4-Deoxy-4-Formamido-L-Arabinosyltransferase (rxn07476_c), EC 2.4.2.-, 2.7.8.30
   UDP-L-Ara4FN + H+ + Undecaprenylphosphate ⇌ Undecaprenyl phosphate alpha-L-Ara4FN + UDP  (cytosol)
   Genes: pdq:CL55_00014920

Genes: gvh:HMPREF9231_0060, rim:ROI_35740, gvg:HMPREF0421_20182, bcv:Bcav_3260, gva:HMPREF0424_0206, gva:HMPREF0424_0240, gva:HMPREF0424_1148, pdq:CL55_00014920, gvh:HMPREF9231_0599